MetaCyc:L-phenylalanine biosynthesis III (cytosolic, plants) in an organism or community that the file does not name
Subsystem of Model Exported from COBRA Toolbox (emilpaulitz/PCM), a genome-scale metabolic model of an organism or community that the file does not name. It holds 8 reactions and 4 genes.

- H+, proton + Prephenate -> H2O, water + Phenylpyruvate + CO2, carbon dioxide in the chloroplast. prephenate hydro-lyase (decarboxylating; phenylpyruvate-forming) (EC 4.2.1.91), encoded by ATBla_1_1G17120.
- H2O, water + Phenylpyruvate + CO2, carbon dioxide -> H+, proton + Prephenate in the chloroplast. prephenate hydro-lyase (decarboxylating; phenylpyruvate-forming) (reversible) (EC 4.2.1.91), encoded by ATBla_1_1G17120.
- H+, proton + Prephenate -> H2O, water + Phenylpyruvate + CO2, carbon dioxide in the chloroplast. prephenate hydro-lyase (decarboxylating; phenylpyruvate-forming) (EC 4.2.1.91), encoded by ATBla_1_2G27290.
- H2O, water + Phenylpyruvate + CO2, carbon dioxide -> H+, proton + Prephenate in the chloroplast. prephenate hydro-lyase (decarboxylating; phenylpyruvate-forming) (reversible) (EC 4.2.1.91), encoded by ATBla_1_2G27290.
- H+, proton + Prephenate -> H2O, water + Phenylpyruvate + CO2, carbon dioxide in the chloroplast. prephenate hydro-lyase (decarboxylating; phenylpyruvate-forming) (EC 4.2.1.91), encoded by ATBla_1_3G16850.
- H2O, water + Phenylpyruvate + CO2, carbon dioxide -> H+, proton + Prephenate in the chloroplast. prephenate hydro-lyase (decarboxylating; phenylpyruvate-forming) (reversible) (EC 4.2.1.91), encoded by ATBla_1_3G16850.
- H+, proton + Prephenate -> H2O, water + Phenylpyruvate + CO2, carbon dioxide in the chloroplast. prephenate hydro-lyase (decarboxylating; phenylpyruvate-forming) (EC 4.2.1.91), encoded by ATBla_1_5G29490.
- H2O, water + Phenylpyruvate + CO2, carbon dioxide -> H+, proton + Prephenate in the chloroplast. prephenate hydro-lyase (decarboxylating; phenylpyruvate-forming) (reversible) (EC 4.2.1.91), encoded by ATBla_1_5G29490.

Genes: ATBla_1_1G17120, ATBla_1_2G27290, ATBla_1_3G16850, ATBla_1_5G29490